# Cardiolipin Biosynthesis CL(a-13:0/i-24:0/18:2(9Z,11Z)/a-13:0) (SMP0048801, PW049709)

Organism: Homo sapiens
Category: Disease

## Summary
Cardiolipin (CL) is an important component of the inner mitochondrial membrane where it constitutes about 20% of the total lipid composition. It is essential for the optimal function of numerous enzymes that are involved in mitochondrial energy metabolism. (Wikipedia) Cardiolipin biosynthesis occurs mainly in the mitochondria, but there also exists an alternative synthesis route for CDP-diacylglycerol that takes place in the endoplasmic reticulum. This second route may supplement this pathway. All membrane-localized enzymes are coloured dark green in the image. First, dihydroxyacetone phosphate (or glycerone phosphate) from glycolysis is used by the cytosolic enzyme glycerol-3-phosphate dehydrogenase [NAD(+)] to synthesize sn-glycerol 3-phosphate. Second, the mitochondrial outer membrane enzyme glycerol-3-phosphate acyltransferase esterifies an acyl-group to the sn-1 position of sn-glycerol 3-phosphate to form 1-acyl-sn-glycerol 3-phosphate (lysophosphatidic acid or LPA). Third, the enzyme 1-acyl-sn-glycerol-3-phosphate acyltransferase converts LPA into phosphatidic acid (PA or 1,2-diacyl-sn-glycerol 3-phosphate) by esterifying an acyl-group to the sn-2 position of the glycerol backbone. PA is then transferred to the inner mitochondrial membrane to continue cardiolipin synthesis. Fourth, magnesium-dependent phosphatidate cytidylyltransferase catalyzes the conversion of PA into CDP-diacylglycerol. Fifth, CDP-diacylglycerol--glycerol-3-phosphate 3-phosphatidyltransferase synthesizes phosphatidylglycerophosphate (PGP). Sixth, phosphatidylglycerophosphatase and protein-tyrosine phosphatase dephosphorylates PGP to form phosphatidylglycerol (PG). Last, cardiolipin synthase catalyzes the synthesis of cardiolipin by transferring a phosphatidyl group from a second CDP-diacylglycerol to PG. It requires a divalent metal cation cofactor. Newly synthesized cardiolipins undergo remodeling, a process carried out by the enzyme tafazzin. A mutated tafazzin gene disrupts this post-synthetic remodeling and causes Barth syndrome (BTHS), an X-linked human disease (PMID: 16973164). BTHS patients seem to lack acyl specificity and consequently, many potential cardiolipin species can exist (PMID: 16226238).

## Proteins
Phosphatidate cytidylyltransferase 2 (CDS2, O95674); Cardiolipin synthase (CRLS1, Q9UJA2); CDP-diacylglycerol--glycerol-3-phosphate 3-phosphatidyltransferase, mitochondrial (PGS1, Q32NB8); Glycerol-3-phosphate acyltransferase 1, mitochondrial (GPAM, Q9HCL2); Glycerol-3-phosphate dehydrogenase [NAD(+)], cytoplasmic (GPD1, P21695); Phosphatidylglycerophosphatase and protein-tyrosine phosphatase 1 (PTPMT1, Q8WUK0); 1-acyl-sn-glycerol-3-phosphate acyltransferase epsilon (AGPAT5, Q9NUQ2)

## Metabolites
Anteisotridecanoyl-CoA; CDP-DG(18:2(9Z,11Z)/a-13:0); CDP-DG(a-13:0/i-24:0); CL(a-13:0/i-24:0/18:2(9Z,11Z)/a-13:0); Coenzyme A; Cytidine monophosphate; Cytidine triphosphate; Dihydroxyacetone phosphate; Glycerol 3-phosphate; Hydrogen Ion; Isotetracosanoyl-CoA; LPA(a-13:0/0:0); NAD; NADH; PA(a-13:0/i-24:0); PG(a-13:0/i-24:0); PGP(a-13:0/i-24:0); Phosphate; Pyrophosphate; Water

## Reactions
1. NADH + Dihydroxyacetone phosphate + Hydrogen Ion => NAD + Glycerol 3-phosphate; catalyst: Glycerol-3-phosphate dehydrogenase [NAD(+)], cytoplasmic (GPD1)
2. Anteisotridecanoyl-CoA + Glycerol 3-phosphate => Coenzyme A + LPA(a-13:0/0:0); catalyst: Glycerol-3-phosphate acyltransferase 1, mitochondrial (GPAM)
3. Isotetracosanoyl-CoA + LPA(a-13:0/0:0) => Coenzyme A + PA(a-13:0/i-24:0); catalyst: 1-acyl-sn-glycerol-3-phosphate acyltransferase epsilon (AGPAT5)
4. PA(a-13:0/i-24:0) + Cytidine triphosphate => CDP-DG(a-13:0/i-24:0) + Pyrophosphate; catalyst: Phosphatidate cytidylyltransferase 2 (CDS2); EC 2.7.7.41
5. CDP-DG(a-13:0/i-24:0) + Glycerol 3-phosphate => Cytidine monophosphate + PGP(a-13:0/i-24:0); catalyst: CDP-diacylglycerol--glycerol-3-phosphate 3-phosphatidyltransferase, mitochondrial (PGS1); EC 2.7.8.5
6. Water + PGP(a-13:0/i-24:0) => PG(a-13:0/i-24:0) + Phosphate; catalyst: Phosphatidylglycerophosphatase and protein-tyrosine phosphatase 1 (PTPMT1)
7. PG(a-13:0/i-24:0) + CDP-DG(18:2(9Z,11Z)/a-13:0) => Cytidine monophosphate + CL(a-13:0/i-24:0/18:2(9Z,11Z)/a-13:0); catalyst: Cardiolipin synthase (CRLS1)

## Linked pathways
Glycolysis via Dihydroxyacetone phosphate

## References
PMID 16678169, PMID 21173190, PMID 22409430, PMID 18238778, PMID 16460752, PMID 24549054, PMID 7772607, PMID 14702039, PMID 17974005